Riboflavin metabolism - Nocardioides sp. Arc9.136
KEGG pathway nocr00740
Organism: Nocardioides sp. Arc9.136 (Prokaryotes > Bacteria > Actinomycetota > Nocardioides)
Projected from a reference pathway through KEGG orthologs, so not all of it need apply to this organism.
Only part of this genome's gene assignments is listed here.
Class: Metabolism > Metabolism of cofactors and vitamins

## Reactions
* 2,5-Diamino-6-(5-phospho-D-ribosylamino)pyrimidin-4(3H)-one => 5-Amino-6-(5'-phosphoribosylamino)uracil. 2,5-Diamino-6-(5-phospho-D-ribosylamino)pyrimidin-4(3H)-one + H2O <=> 5-Amino-6-(5'-phosphoribosylamino)uracil + Ammonia (R03459, EC 3.5.4.26). Catalysed by diaminohydroxyphosphoribosylaminopyrimidine deaminase / 5-amino-6-(5-phosphoribosylamino)uracil reductase: ribD (OSR43_12100).
* 5-Amino-6-(5'-phosphoribosylamino)uracil => 5-Amino-6-(5'-phospho-D-ribitylamino)uracil. 5-Amino-6-(5'-phospho-D-ribitylamino)uracil + NADP+ <=> 5-Amino-6-(5'-phosphoribosylamino)uracil + NADPH + H+ (R03458, EC 1.1.1.193). Catalysed by diaminohydroxyphosphoribosylaminopyrimidine deaminase / 5-amino-6-(5-phosphoribosylamino)uracil reductase: ribD.
* 5-Amino-6-(1-D-ribitylamino)uracil + L-3,4-Dihydroxybutan-2-one 4-phosphate => 6,7-Dimethyl-8-(D-ribityl)lumazine. 5-Amino-6-(1-D-ribitylamino)uracil + L-3,4-Dihydroxybutan-2-one 4-phosphate <=> 6,7-Dimethyl-8-(D-ribityl)lumazine + 2 H2O + Orthophosphate (R04457, EC 2.5.1.78). Catalysed by 6,7-dimethyl-8-ribityllumazine synthase: ribH (OSR43_12080).
* Reduced FMN => Dimethylbenzimidazole. Reduced FMN + Oxygen <=> Dimethylbenzimidazole + D-Erythrose 4-phosphate + H2O (R09083, EC 1.13.11.79). Catalysed by 5,6-dimethylbenzimidazole synthase: bluB (OSR43_01905).
